Cardiolipin Biosynthesis CL(14:1(9Z)/14:1(11Z)/16:1(9Z)/26:0) (PW010458)

Organism: Saccharomyces cerevisiae S288C
Source: YMDB

Proteins
Probable 1-acyl-sn-glycerol-3-phosphate acyltransferase (SLC1, YDL052C, P33333); Glycerol-3-phosphate O-acyltransferase 1 (GPT1, YBL011W, P32784); Glycerol-3-phosphate O-acyltransferase 2 (GPT2, YKR067W, P36148); Lysophospholipid acyltransferase (ALE1, YOR175C, Q08548); CDP-diacylglycerol--glycerol-3-phosphate 3-phosphatidyltransferase (PGS1, YCL004W, P25578); Phosphatidate cytidylyltransferase (CDS1, YBR029C, P38221); Cardiolipin synthase (CRD1, YDL142C, Q07560); Lipase 5 (TGL5, YOR081C, Q12043); Lipase 4 (TGL4, YKR089C, P36165); Phosphatidylglycerophosphatase GEP4, mitochondrial (GEP4, YHR100C, P38812); Taz1p (N1NWI7); Cld1p (N1P9W4); Mitochondrial distribution and morphology protein 35 (MDM35, YKL053C-A, O60200); Mitochondrial distribution and morphology protein 10 (MDM10, YAL010C, P18409); Maintenance of mitochondrial morphology protein 1 (MMM1, YLL006W, P41800); Mitochondrial distribution and morphology protein 34 (MDM34, YGL219C, P53083); Phosphatidate cytidylyltransferase, mitochondrial (TAM41, YGR046W, P53230); Protein UPS1, mitochondrial (UPS1, YLR193C, Q05776); Lysophosphatidic acid:oleoyl-CoA acyltransferase 1 (LOA1, YPR139C, Q06508); Mitochondrial distribution and morphology protein 12 (MDM12, YOL009C, Q92328)

Metabolites
Coenzyme A; Glycerol 3-phosphate; Pyrophosphate; LPA(16:0/0:0); Cytidine triphosphate; Palmityl-CoA; Dihydroxyacetone phosphate; Cytidine monophosphate; NADPH; NADP; hexadec-2-enoyl-CoA; palmitoyl-CoA; hydron; water; phosphate; PA(16:0/16:1(9Z)); CL(14:1(9Z)/14:1(11Z)/16:1(9Z)/26:0); 1-MLCL(0:0/16:0/16:0/16:0); 2-MLCL(16:0/16:0/16:0/0:0); CDP-DG(14:1(9Z)/14:1(11Z)); CDP-DG(16:1(9Z)/26:0); PA(14:1(9Z)/14:1(11Z)); PGP(16:0/16:0); PG(16:0/16:0); Glycerone phosphate

Reactions of these enzymes among the pathway's metabolites
1. PA(14:1(9Z)/14:1(11Z)) + Hydrogen Ion + Cytidine triphosphate => Pyrophosphate + CDP-DG(14:1(9Z)/14:1(11Z)); enzyme: Phosphatidate cytidylyltransferase (CDS1), Phosphatidate cytidylyltransferase, mitochondrial (TAM41)
2. CDP-DG(14:1(9Z)/14:1(11Z)) + Glycerol 3-phosphate => PGP(16:0/16:0) + Hydrogen Ion + Cytidine monophosphate; enzyme: CDP-diacylglycerol--glycerol-3-phosphate 3-phosphatidyltransferase (PGS1)
3. PGP(16:0/16:0) + water => phosphate + PG(16:0/16:0); enzyme: Phosphatidylglycerophosphatase GEP4, mitochondrial (GEP4)
4. PG(16:0/16:0) + CDP-DG(16:1(9Z)/26:0) => Cytidine monophosphate + Hydrogen Ion + CL(14:1(9Z)/14:1(11Z)/16:1(9Z)/26:0); enzyme: Cardiolipin synthase (CRD1)
5. CL(14:1(9Z)/14:1(11Z)/16:1(9Z)/26:0) => 1-MLCL(0:0/16:0/16:0/16:0); enzyme: Cld1p (N1P9W4)
6. 2-MLCL(16:0/16:0/16:0/0:0) => CL(14:1(9Z)/14:1(11Z)/16:1(9Z)/26:0); enzyme: Taz1p (N1NWI7)